Dummy subsystem in an organism or community that the file does not name
Subsystem of 378_genome (pavan-kumar-s/community_modelling), a genome-scale metabolic model of an organism or community that the file does not name. It holds 11 reactions and 3 genes.

1. ATP:NAD+ 2'-phosphotransferase (rxn00077_c0), EC 2.7.1.23
   ATP + NAD → H+ + ADP + NADP  (cytosol)
   Genes: NODE_1_1420783_1419917

2. Glycerone phosphate phosphohydrolase (alkaline optimum) (rxn00743_c0), EC 3.1.3.2
   H2O + Glycerone-phosphate → Phosphate + Glycerone  (cytosol)
   Genes: NODE_1_1565855_1567360 or NODE_3_109613_111361

3. thiamin monophosphate phosphohydrolase (rxn01539_c0), EC 3.1.3.2
   H2O + Thiamine phosphate → Phosphate + Thiamin  (cytosol)
   Genes: NODE_1_1565855_1567360 or NODE_3_109613_111361

4. 4-Nitrophenyl phosphate phosphohydrolase (rxn02166_c0), EC 3.1.3.2
   H2O + 4-Nitrophenyl phosphate → Phosphate + PNP  (cytosol)
   Genes: NODE_1_1565855_1567360 or NODE_3_109613_111361

5. 2-Amino-4-hydroxy-6-(erythro-1,2,3-trihydroxypropyl) dihydropteridine triphosphate phosphohydrolase (alkaline optimum) (rxn03167_c0), EC 3.1.3.2, 3.1.3.1
   3 H2O + 7,8-Dihydroneopterin 3'-triphosphate → 2 H+ + 3 Phosphate + Dihydroneopterin  (cytosol)
   Genes: NODE_1_1565855_1567360 or NODE_3_109613_111361

6. NAD kinase (GTP) (rxn10056_c0), EC 2.7.1.23
   NAD + GTP → H+ + NADP + GDP  (cytosol)
   Genes: NODE_1_1420783_1419917

7. NAD kinase (dATP) (rxn10057_c0), EC 2.7.1.23
   NAD + dATP → H+ + NADP + dADP  (cytosol)
   Genes: NODE_1_1420783_1419917

8. NAD kinase (dGTP) (rxn10058_c0), EC 2.7.1.23
   NAD + dGTP → H+ + NADP + dGDP  (cytosol)
   Genes: NODE_1_1420783_1419917

9. NAD kinase (dCTP) (rxn10059_c0), EC 2.7.1.23
   NAD + dCTP → H+ + NADP + dCDP  (cytosol)
   Genes: NODE_1_1420783_1419917

10. NAD kinase (dTTP) (rxn10060_c0), EC 2.7.1.23
   NAD + TTP → H+ + NADP + dTDP  (cytosol)
   Genes: NODE_1_1420783_1419917

11. alkaline phosphatase (rxn25123_c0), EC 3.1.3.2, 3.1.3.1
   H2O + ethylphosphate → Phosphate + Ethanol  (cytosol)
   Genes: NODE_1_1565855_1567360 or NODE_3_109613_111361